One subsystem of AGORA2 Aeromonas hydrophila ML09 119, a genome-scale metabolic model of Aeromonas hydrophila ML09 119, version 2.01: 23 reactions and 22 genes.

1. Carbamoyl-Phosphate Synthase (Glutamine-Hydrolysing), EC 6.3.5.5
   2 ATP + L-glutamine + H2O + Bicarbonate → 2 ADP + Carbamoyl phosphate + L-glutamate + 2 H+ + phosphate  (cytosol)
   Genes: 1288394.3.2927_1.peg or 1288394.3.2928_4.peg

2. aspartate carbamoyltransferase, EC 2.1.3.2
   L-aspartate + Carbamoyl phosphate → N-Carbamoyl-L-aspartate + H+ + phosphate  (cytosol)
   Genes: 1288394.3.4375_5.peg

3. Dihydroorotase, EC 3.5.2.3
   (S)-dihydroorotate + H2O ⇌ N-Carbamoyl-L-aspartate + H+  (cytosol)
   Genes: 1288394.3.2796_6.peg

4. CTP Synthase (Glutamine), EC 6.3.4.2
   ATP + L-glutamine + H2O + UTP → ADP + CTP + L-glutamate + 2 H+ + phosphate  (cytosol)
   Genes: 1288394.3.851_19.peg

5. dihydoorotic acid dehydrogenase (quinone8), EC 1.3.5.2
   (S)-dihydroorotate + Ubiquinone-8 → Orotate + Ubiquinol-8  (cytosol)
   Genes: 1288394.3.2320_7.peg

6. Orotidine-5-phosphate pyrophosphate phosphoribosyltransferase, EC 2.4.2.10
   Orotate + 5-Phospho-alpha-D-ribose 1-diphosphate → Orotidine 5-phosphate + Diphosphate  (cytosol)
   Genes: 1288394.3.4474_13.peg

7. Orotidine-5-Phosphate Decarboxylase, EC 4.1.1.23
   H+ + Orotidine 5-phosphate → CO2 + UMP  (cytosol)
   Genes: 1288394.3.1999_14.peg

8. dihydroorotic acid (menaquinone-8), EC 1.3.5.2
   (S)-dihydroorotate + Menaquinone 8 → Menaquinol 8 + Orotate  (cytosol)
   Genes: 1288394.3.2320_7.peg

9. Uridine Kinase (ATP:Uridine), EC 2.7.1.213, 2.7.1.48
   ATP + Uridine → ADP + H+ + UMP  (cytosol)
   Genes: AHML_RS11775 or WP_011706091.1 or (AHML_RS07135 or WP_016350005.1)

10. cytidine kinase (dCTP:Cytidine), EC 2.7.1.48
   Cytidine + dCTP → CMP + dCDP + H+  (cytosol)
   Genes: AHML_RS11775 or (WP_016350005.1 or AHML_RS07135)

11. cytidine kinase (dUTP:Cytidine), EC 2.7.1.48
   Cytidine + dUTP → CMP + dUDP + H+  (cytosol)
   Genes: AHML_RS11775 or (WP_016350005.1 or AHML_RS07135)

12. cytidine kinase (dATP:Cytidine), EC 2.7.1.48
   Cytidine + dATP → CMP + dADP + H+  (cytosol)
   Genes: AHML_RS11775 or (WP_016350005.1 or AHML_RS07135)

13. cytidine kinase (dGTP:Cytidine), EC 2.7.1.48
   Cytidine + dGTP → CMP + dGDP + H+  (cytosol)
   Genes: AHML_RS11775 or (AHML_RS07135 or WP_016350005.1)

14. cytidine kinase (dTTP:Cytidine), EC 2.7.1.48
   Cytidine + dTTP → CMP + dTDP + H+  (cytosol)
   Genes: AHML_RS11775 or (WP_016350005.1 or AHML_RS07135)

15. uridine kinase (GTP:Uridine), EC 2.7.1.48
   GTP + Uridine → GDP + H+ + UMP  (cytosol)
   Genes: AHML_RS11775 or WP_011706091.1 or (WP_016350005.1 or AHML_RS07135)

16. uridine kinase (ITP:Uridine), EC 2.7.1.48
   ITP(3-) + Uridine → H+ + IDP(3-) + UMP  (cytosol)
   Genes: AHML_RS11775 or WP_011706091.1 or (AHML_RS07135 or WP_016350005.1)

17. uridine kinase (UTP:Uridine), EC 2.7.1.48
   Uridine + UTP → H+ + UDP + UMP  (cytosol)
   Genes: AHML_RS11775 or (WP_016350005.1 or AHML_RS07135)

18. uridine kinase (dCTP:Uridine), EC 2.7.1.48
   dCTP + Uridine → dCDP + H+ + UMP  (cytosol)
   Genes: AHML_RS11775 or (AHML_RS07135 or WP_016350005.1)

19. uridine kinase (dUTP:Uridine), EC 2.7.1.48
   dUTP + Uridine → dUDP + H+ + UMP  (cytosol)
   Genes: AHML_RS11775 or (WP_016350005.1 or AHML_RS07135)

20. uridine kinase (dATP:Uridine), EC 2.7.1.48
   dATP + Uridine → dADP + H+ + UMP  (cytosol)
   Genes: AHML_RS11775 or (WP_016350005.1 or AHML_RS07135)

21. uridine kinase (dGTP:Uridine), EC 2.7.1.48
   dGTP + Uridine → dGDP + H+ + UMP  (cytosol)
   Genes: AHML_RS11775 or (WP_016350005.1 or AHML_RS07135)

22. uridine kinase (dTTP:Uridine), EC 2.7.1.48
   dTTP + Uridine → dTDP + H+ + UMP  (cytosol)
   Genes: AHML_RS11775 or (AHML_RS07135 or WP_016350005.1)

23. yUMP synthetase, EC 4.2.1.70
   alpha-D-Ribose 5-phosphate + uracil ⇌ H2O + Pseudouridine 5-phosphate  (cytosol)
   Genes: (AHML_RS14205 and AHML_RS17630) or ((AHML_RS14125 or AHML_RS08170 or AHML_RS04445) and AHML_RS11755 and AHML_RS07685 and AHML_RS15555 and AHML_RS21645 and AHML_RS15320)

Genes: 1288394.3.4375_5.peg, 1288394.3.2927_1.peg, 1288394.3.2928_4.peg, 1288394.3.851_19.peg, 1288394.3.2320_7.peg, 1288394.3.2796_6.peg, 1288394.3.1999_14.peg, 1288394.3.4474_13.peg, AHML_RS11775, WP_011706091.1, AHML_RS07135, WP_016350005.1, AHML_RS14205, AHML_RS17630, AHML_RS14125, AHML_RS08170, AHML_RS04445, AHML_RS11755, AHML_RS07685, AHML_RS15555, AHML_RS21645, AHML_RS15320

Subsystem: Pyrimidine synthesis